Phosphatidylcholine Biosynthesis PC(18:3(6Z,9Z,12Z)/16:1(9Z)) (SMP0014480, PW015351)

Organism: Homo sapiens
Category: Metabolite Pathway / Metabolic

Summary
Phosphatidylcholines (PC) are a class of phospholipids that incorporate a phosphocholine headgroup into a diacylglycerol backbone. They are the most abundant phospholipid in eukaryotic cell membranes and has both structural and signalling roles. In eukaryotes, there exist two phosphatidylcholine biosynthesis pathways: the Kennedy pathway and the methylation pathway. The Kennedy pathway begins with the direct phosphorylation of free choline into phosphocholine followed by conversion into CDP-choline and subsequently phosphatidylcholine. It is the major synthesis route in animals. The methylation pathway involves the 3 successive methylations of phosphatidylethanolamine to form phosphatidylcholine. The first reaction of the Kennedy pathway involves the cytosol-localized enzyme choline/ethanolamine kinase catalyzing the conversion of choline into phosphocholine. Second, choline-phosphate cytidylyltransferase, localized to the endoplasmic reticulum membrane, catalyzes the conversion of phosphocholine to CDP-choline. Last, choline/ethanolaminephosphotransferase catalyzes phosphatidylcholine biosynthesis from CDP-choline. It requires either magnesium or manganese ions as cofactors. A parallel Kennedy pathway forms phosphatidylethanolamine from ethanolamine - the only difference being a different enzyme, ethanolamine-phosphate cytidylyltransferase, catalyzing the second step. Phosphatidylethanolamine is also synthesized from phosphatidylserine in the mitochondrial membrane by phosphatidylserine decarboxylase. Phosphatidylethanolamine funnels into the methylation pathway in which phosphatidylethanolamine N-methyltransferase (PEMT) then catalyzes three sequential N-methylation steps to convert phosphatidylethanolamine to phosphatidylcholine. PEMT uses S-adenosyl-L-methionine as a methyl donor.

Steps
1. PS(18:3(6Z,9Z,12Z)/16:1(9Z)) => Carbon dioxide + PE(18:3(6Z,9Z,12Z)/16:1(9Z)); catalysed by Phosphatidylserine decarboxylase proenzyme (PISD)
2. S-Adenosylmethionine + PE(18:3(6Z,9Z,12Z)/16:1(9Z)) => S-Adenosylhomocysteine + PE-NMe(18:3(6Z,9Z,12Z)/16:1(9Z)); catalysed by Phosphatidylethanolamine N-methyltransferase (PEMT)
3. PE-NMe(18:3(6Z,9Z,12Z)/16:1(9Z)) + S-Adenosylmethionine => S-Adenosylhomocysteine + PE-NMe2(18:3(6Z,9Z,12Z)/16:1(9Z)); catalysed by Phosphatidylethanolamine N-methyltransferase (PEMT); EC 2.1.1.71
4. PE-NMe2(18:3(6Z,9Z,12Z)/16:1(9Z)) + S-Adenosylmethionine => S-Adenosylhomocysteine + PC(18:3(6Z,9Z,12Z)/16:1(9Z)); catalysed by Phosphatidylethanolamine N-methyltransferase (PEMT); EC 2.1.1.71
5. Ethanolamine + Adenosine triphosphate => Adenosine diphosphate + Hydrogen Ion + O-Phosphoethanolamine; catalysed by Choline kinase alpha (CHKA); EC 2.7.1.82
6. Cytidine triphosphate + O-Phosphoethanolamine => CDP-Ethanolamine + Pyrophosphate; catalysed by Ethanolamine-phosphate cytidylyltransferase (PCYT2); EC 2.7.7.14
7. DG(18:3(6Z,9Z,12Z)/16:1(9Z)/0:0) + CDP-Ethanolamine => Cytidine monophosphate + PE(18:3(6Z,9Z,12Z)/16:1(9Z)); catalysed by Choline/ethanolaminephosphotransferase 1 (CEPT1)
8. Choline + Adenosine triphosphate => Adenosine diphosphate + Phosphorylcholine; catalysed by Choline kinase alpha (CHKA)
9. Cytidine triphosphate + Phosphorylcholine => CDP-Choline + Pyrophosphate; catalysed by Choline-phosphate cytidylyltransferase A (PCYT1A); EC 2.7.7.15
10. DG(18:3(6Z,9Z,12Z)/16:1(9Z)/0:0) + CDP-Choline => Cytidine monophosphate + PC(18:3(6Z,9Z,12Z)/16:1(9Z)) + Hydrogen Ion; catalysed by Choline/ethanolaminephosphotransferase 1 (CEPT1)

Proteins
Phosphatidylethanolamine N-methyltransferase (PEMT, Q9UBM1); Phosphatidylserine decarboxylase proenzyme (PISD, Q9UG56); Ethanolamine-phosphate cytidylyltransferase (PCYT2, Q99447); Choline/ethanolaminephosphotransferase 1 (CEPT1, Q9Y6K0); Choline kinase alpha (CHKA, P35790); Choline-phosphate cytidylyltransferase A (PCYT1A, P49585)

Metabolites
Adenosine diphosphate; Adenosine triphosphate; CDP-Choline; CDP-Ethanolamine; Carbon dioxide; Choline; Cytidine monophosphate; Cytidine triphosphate; DG(18:3(6Z,9Z,12Z)/16:1(9Z)/0:0); Ethanolamine; Hydrogen Ion; O-Phosphoethanolamine; PC(18:3(6Z,9Z,12Z)/16:1(9Z)); PE(18:3(6Z,9Z,12Z)/16:1(9Z)); PE-NMe(18:3(6Z,9Z,12Z)/16:1(9Z)); PE-NMe2(18:3(6Z,9Z,12Z)/16:1(9Z)); PS(18:3(6Z,9Z,12Z)/16:1(9Z)); Phosphorylcholine; Pyrophosphate; S-Adenosylhomocysteine; S-Adenosylmethionine

References
PMID 19915674, PMID 22791820, PMID 10893425, PMID 24387990, PMID 24387991, PMID 7918629, PMID 9083101, PMID 14702039